One subsystem of allOutput (diCenzo-GC/S_meliloti_pSymA_swapping), a genome-scale metabolic model of an organism or community that the file does not name: 12 reactions and 6 genes.
The model file names no subsystems; reactions are grouped by the subsystem or pathway that their identifiers have in BiGG, VMH, KEGG or MetaCyc, so a group may be only a fragment of its pathway.

- CTP + 2-C-methyl-D-erythritol4-phosphate ⇌ PPi + 4--cytidine5-diphospho-2-C-methyl-D-erythritol in the cytosol. CTP: 2-C-Methyl-D-erythritol 4-phosphate cytidylyltransferase (EC 2.7.7.60), encoded by smc01040 or (smc01040).
- ATP + 4--cytidine5-diphospho-2-C-methyl-D-erythritol ⇌ ADP + 2-phospho-4--cytidine5-diphospho-2-C-methyl-D-erythritol in the cytosol. ATP: 4-(Cytidine 5'-diphospho)-2-C-methyl-D-erythritol (EC 2.7.1.148), encoded by smc00862 or (smc00862).
- 2-phospho-4--cytidine5-diphospho-2-C-methyl-D-erythritol ⇌ CMP + 2-C-methyl-D-erythritol2-4-cyclodiphosphate in the cytosol. 2-Phospho-4-(cytidine 5'-diphospho)-2-C-methyl-D-erythritol (EC 4.6.1.12), encoded by smc01040 or (smc01040).
- NADP + 2-C-methyl-D-erythritol4-phosphate ⇌ NADPH + H+ + 1-deoxy-D-xylulose5-phosphate in the cytosol. 1-Deoxy-D-xylulose-5-phosphate isomeroreductase (EC 1.1.1.267), encoded by smc03105 or (smc03105).
- NADPH + H+ + 1-Hydroxy-2-methyl-2-butenyl 4-diphosphate → NADP + H2O + Isopentenyldiphosphate in the cytosol. isopentenyl-diphosphate:NAD(P)+ oxidoreductase (EC 1.17.1.2), encoded by smc00016 or (smc00016).
- Isopentenyldiphosphate + DMAPP → PPi + Geranyldiphosphate in the cytosol. Dimethylallyl-diphosphate:isopentenyl-diphosphate (EC 2.5.1.1), encoded by smc03884 or (smc03884).
- Isopentenyldiphosphate + Geranyldiphosphate → PPi + Farnesyldiphosphate in the cytosol. Geranyl-diphosphate:isopentenyl-diphosphate geranyltrans-transferase (EC 2.5.1.10), encoded by smc03884 or (smc03884).
- 8 Isopentenyldiphosphate + Farnesyldiphosphate → 8 PPi + Bactoprenyl diphosphate in the cytosol. Undecaprenyl diphosphate synthase (EC 2.5.1.31), encoded by smc02097 or smc02097.
- 3 Isopentenyldiphosphate + Farnesyldiphosphate → 3 PPi + all-trans-Hexaprenyl diphosphate in the cytosol. Hexaprenyl-pyrophosphate-synthase (EC 2.5.1.83), encoded by unknown gene.
- NADPH + H+ + 1-Hydroxy-2-methyl-2-butenyl 4-diphosphate → NADP + H2O + DMAPP in the cytosol. dimethyallyl diphosphate:NADP+ oxidoreductase (EC 1.17.1.2), encoded by smc00016 or (smc00016).
- NADH + H+ + 1-Hydroxy-2-methyl-2-butenyl 4-diphosphate → NAD + H2O + DMAPP in the cytosol. 1-hydroxy-2-methyl-2-(E)-butenyl 4-diphosphate reductase (dmpp) (EC 1.17.1.2), encoded by smc00016 or (smc00016).
- NADH + H+ + 1-Hydroxy-2-methyl-2-butenyl 4-diphosphate → NAD + H2O + Isopentenyldiphosphate in the cytosol. 1-hydroxy-2-methyl-2-(E)-butenyl 4-diphosphate reductase (ipdp) (EC 1.17.1.2), encoded by smc00016 or (smc00016).

Genes: smc03884, smc01040, smc00862, smc03105, smc00016, smc02097

Subsystem: Terpenoid backbone biosynthesis